One subsystem of Path2Models BMID000000140870, a genome-scale metabolic model of Yersinia pestis (strain D106004): 20 reactions and 20 genes.
The model assigns no subsystems; reactions are grouped by the KEGG pathway of their KEGG reaction, so a group may be only a fragment of its pathway. Arrows are two-way because the pipeline did not curate directions.

reaction | equation | compartment | EC | gene rule | PMID
pyruvate:pyruvate acetaldehydetransferase (decarboxylating) | H(+) + 2 pyruvate ⇌ CO(2) + 2-acetyllactate | intracellular | 2.2.1.6, 4.1.3.18 | YPD4_0471 or YPD4_0472 or YPD4_2007 or YPD4_2008 or YPD4_3435 | -
2,3-Dihydroxy-3-methylbutanoate:NADP+ oxidoreductase (isomerizing) | H(+) + 2-acetyllactate + NADPH ⇌ NADP(+) + 2,3-dihydroxy-3-methylbutanoate | intracellular | 1.1.1.86 | YPD4_3426 | -
2,3-Dihydroxy-3-methylbutanoate hydro-lyase | 2,3-dihydroxy-3-methylbutanoate ⇌ H2O + 3-methyl-2-oxobutanoate | intracellular | 4.2.1.9 | YPD4_3433 | -
L-Valine:2-oxoglutarate aminotransferase | 3-methyl-2-oxobutanoate + L-glutamate ⇌ L-valine zwitterion + 2-oxoglutarate | intracellular | 2.6.1.42, 2.6.1.6 | YPD4_3434 or YPD4_2454 or YPD4_3593 | -
5,10-Methylenetetrahydrofolate:3-methyl-2-oxobutanoate hydroxymethyltransferase | (6R)-5,10-methylenetetrahydrofolate + H2O + 3-methyl-2-oxobutanoate ⇌ (6S)-5,6,7,8-tetrahydrofolate + 2-dehydropantoate | intracellular | 2.1.2.11 | YPD4_2985 | -
(R)-Pantoate:NADP+ 2-oxidoreductase | H(+) + NADPH + 2-dehydropantoate ⇌ NADP(+) + (R)-pantoate | intracellular | 1.1.1.169 | YPD4_2781 | -
(R)-Pantoate:beta-alanine ligase (AMP-forming) | H(+) + diphosphate(3-) + AMP + (R)-pantothenate ⇌ beta-alanine zwitterion + ATP + (R)-pantoate | intracellular | 6.3.2.1 | YPD4_2986 | -
L-aspartate 1-carboxy-lyase (beta-alanine-forming) | H(+) + L-aspartate(1-) ⇌ CO(2) + beta-alanine zwitterion | intracellular | 4.1.1.11, 4.1.1.15 | YPD4_2987 | -
Pantothenate amidohydrolase | H2O + (R)-pantothenate ⇌ beta-alanine zwitterion + (R)-pantoate | intracellular | 3.5.1.22 | YPD4_2986 | -
N-[(R)-4'-Phosphopantothenoyl]-L-cysteine carboxy-lyase | H(+) + N-[(R)-4-phosphonatopantothenoyl]-L-cysteinate ⇌ CO(2) + D-pantetheine 4'-phosphate | intracellular | 4.1.1.36 | YPD4_0046 | -
[Acyl-carrier-protein] 4'-pantetheine-phosphohydrolase | H2O + holo-[acyl-carrier protein] ⇌ apo-[acyl-carrier protein] + D-pantetheine 4'-phosphate | intracellular | 3.1.4.14 | YPD4_2800 | -
CoA:apo-[acyl-carrier-protein] pantetheinephosphotransferase | CoA + apo-[acyl-carrier protein] ⇌ adenosine 3',5'-bisphosphate + holo-[acyl-carrier protein] | intracellular | 2.7.8.-, 2.7.8.7 | YPD4_2307 | -
ATP:pantothenate 4'-phosphotransferase | H(+) + D-pantetheine 4'-phosphate + ADP ⇌ pantetheine + ATP | intracellular | 2.7.1.33, 2.7.1.34 | YPD4_3308 | -
ATP:pantetheine-4'-phosphate adenylyltransferase | H(+) + ATP + D-pantetheine 4'-phosphate ⇌ diphosphate(3-) + 3'-dephospho-CoA(2-) | intracellular | 2.7.7.3 | YPD4_0049 | -
ATP:dephospho-CoA 3'-phosphotransferase | H(+) + CoA + ADP ⇌ ATP + 3'-dephospho-CoA(2-) | intracellular | 2.7.1.24 | YPD4_3013 | -
Dephospho-CoA nucleotidohydrolase | H2O + 3'-dephospho-CoA(2-) ⇌ 2 H(+) + AMP + D-pantetheine 4'-phosphate | intracellular | 3.6.1.9 | YPD4_0049 | -
(R)-4'-Phosphopantothenate:L-cysteine ligase | H(+) + diphosphate(3-) + AMP + N-[(R)-4-phosphonatopantothenoyl]-L-cysteinate ⇌ ATP + (R)-4'-phosphopantothenate + L-cysteine zwitterion | intracellular | 6.3.2.5 | YPD4_0046 | -
(R)-4'-Phosphopantothenate:L-cysteine ligase | (R)-4'-phosphopantothenate + L-cysteine zwitterion + CTP(3-) ⇌ H(+) + diphosphate(3-) + CMP + N-[(R)-4-phosphonatopantothenoyl]-L-cysteinate | intracellular | 6.3.2.5 | YPD4_0046 | -
ATP:pantothenate 4'-phosphotransferase | H(+) + N-[(R)-4-phosphonatopantothenoyl]-L-cysteinate + ADP ⇌ ATP + N-[(R)-pantothenoyl]-L-cysteinate | intracellular | 2.7.1.33 | YPD4_3308 | -
ATP:pantothenate 4'-phosphotransferase | H(+) + (R)-4'-phosphopantothenate + ADP ⇌ ATP + (R)-pantothenate | intracellular | 2.7.1.33 | YPD4_3308 | -

Subsystem: Pantothenate and CoA biosynthesis